One subsystem of filtered-Reactions.tbl (DriesClose/Validation-PaRMMoSaHN), a genome-scale metabolic model of an organism or community that the file does not name: 4 reactions and 1 gene.

reaction | equation | compartment | EC | gene rule | PMID
5alpha-pregnane-3,20-dione:NADP+ 5-oxidoreductase | H+ + NADPH + Progesterone -> NADP + 5alpha-Pregnane-3,20-dione | cytosol | 1.3.1.22, 1.3.1.4, 1.3.1.30 | EABAIN_02840 | -
5alpha-cholestan-3-one:NADP+ delta4-oxidoreductase | H+ + NADPH + Cholestenone -> NADP + 5alpha-Cholestan-3-one | cytosol | 1.3.1.22, 1.3.1.4, 1.3.1.30 | EABAIN_02840 | -
4,5alpha-dihydrocortisone:NADP+ delta4-oxidoreductase | H+ + NADPH + Cortisone -> NADP + 4,5alpha-Dihydrocortisone | cytosol | 1.3.1.22, 1.3.1.4, 1.3.1.30 | EABAIN_02840 | -
5alpha-Dihydrodeoxycorticosterone:NADP+ 5-oxidoreductase | H+ + NADPH + DOC -> NADP + Allopregnane-21-ol-3,20-dione | cytosol | 1.3.1.22, 1.3.1.4, 1.3.1.30 | EABAIN_02840 | -

Subsystem: androgen biosynthesis